Gut microbiome atlas model msp_0364: Chloroalkane and chloroalkene degradation
Organism: Intestinimonas butyriciproducens (metagenomic species pangenome msp_0364)
6 reactions.
The model file names no subsystems; reactions are grouped by the subsystem or pathway that their identifiers have in BiGG, VMH, KEGG or MetaCyc, so a group may be only a fragment of its pathway.

reaction | equation | compartment | EC | gene rule | PMID
Chloroacetaldehyde:NAD+ oxidoreductase | H2O + NAD + 2-Chloroethanal → NADH + 2 H+ + Chloroacetic acid | cytosol | 1.2.1.3 | - | -
rxn06926 | H2O + ATP + H+ + Ethyne + Reducedferredoxin ⇌ ADP + Phosphate + Ethylene + Oxidizedferredoxin | cytosol | 1.18.6.1 | - | -
trans-3-Chloro-2-propene-1-ol:NAD+ oxidoreductase | NAD + trans-3-Chloro-2-propene-1-ol ⇌ NADH + H+ + 3-Chloroallyl aldehyde | cytosol | 1.1.1.1 | - | -
rxn03552 | H2O + 3-Chloroallyl aldehyde → 3 H+ + trans-3-Chloroacrylic acid | cytosol | 1.2.1.3 | - | -
cis-3-Chloro-2-propene-1-ol:NAD+ oxidoreductase | NAD + cis-3-Chloro-2-propene-1-ol ⇌ NADH + H+ + cis-3-Chloroallyl aldehyde | cytosol | 1.1.1.1 | - | -
rxn06890 | H2O + cis-3-Chloroallyl aldehyde → 3 H+ + cis-3-Chloroacrylic acid | cytosol | 1.2.1.3 | - | -